Pathway: Histidine metabolism - Plantactinospora sp. BC1
KEGG pathway plab00340
Organism: Plantactinospora sp. BC1 (Prokaryotes > Bacteria > Actinomycetota > Plantactinospora)
Derived from the reference map by orthology, which does not show that the pathway is active here.
Class: Metabolism > Amino acid metabolism

[Histidine biosynthesis, PRPP => histidine (module M00026, complete in this genome)]
(1) 5-Phospho-alpha-D-ribose 1-diphosphate <=> 1-(5-Phospho-D-ribosyl)-ATP. 1-(5-Phospho-D-ribosyl)-ATP + Diphosphate <=> ATP + 5-Phospho-alpha-D-ribose 1-diphosphate (R01071, EC 2.4.2.17). Catalysed by ATP phosphoribosyltransferase: C6361_23020.
(2) 1-(5-Phospho-D-ribosyl)-ATP => Phosphoribosyl-AMP. 1-(5-Phospho-D-ribosyl)-ATP + H2O <=> Phosphoribosyl-AMP + Diphosphate (R04035, EC 3.6.1.31). Catalysed by phosphoribosyl-ATP pyrophosphohydrolase: C6361_23025.
(3) Phosphoribosyl-AMP => 5-(5-Phospho-D-ribosylaminoformimino)-1-(5-phosphoribosyl)-imidazole-4-carboxamide. Phosphoribosyl-AMP + H2O <=> 5-(5-Phospho-D-ribosylaminoformimino)-1-(5-phosphoribosyl)-imidazole-4-carboxamide (R04037, EC 3.5.4.19). Catalysed by phosphoribosyl-AMP cyclohydrolase: C6361_27925.
(4) 5-(5-Phospho-D-ribosylaminoformimino)-1-(5-phosphoribosyl)-imidazole-4-carboxamide <=> N-(5'-Phospho-D-1'-ribulosylformimino)-5-amino-1-(5''-phospho-D-ribosyl)-4-imidazolecarboxamide (R04640, EC 5.3.1.16). Catalysed by phosphoribosyl isomerase A: C6361_28115.
(5) N-(5'-Phospho-D-1'-ribulosylformimino)-5-amino-1-(5''-phospho-D-ribosyl)-4-imidazolecarboxamide => D-erythro-1-(Imidazol-4-yl)glycerol 3-phosphate. N-(5'-Phospho-D-1'-ribulosylformimino)-5-amino-1-(5''-phospho-D-ribosyl)-4-imidazolecarboxamide + L-Glutamine <=> D-erythro-1-(Imidazol-4-yl)glycerol 3-phosphate + 1-(5'-Phosphoribosyl)-5-amino-4-imidazolecarboxamide + L-Glutamate (R04558, EC 4.3.2.10). Catalysed by imidazole glycerol-phosphate synthase subunit HisF: C6361_28110; imidazole glycerol-phosphate synthase subunit HisH: C6361_28125.
(6) D-erythro-1-(Imidazol-4-yl)glycerol 3-phosphate => 3-(Imidazol-4-yl)-2-oxopropyl phosphate. D-erythro-1-(Imidazol-4-yl)glycerol 3-phosphate <=> 3-(Imidazol-4-yl)-2-oxopropyl phosphate + H2O (R03457, EC 4.2.1.19). Catalysed by imidazoleglycerol-phosphate dehydratase: C6361_28130.
(7) 3-(Imidazol-4-yl)-2-oxopropyl phosphate <=> L-Histidinol phosphate. L-Histidinol phosphate + 2-Oxoglutarate <=> 3-(Imidazol-4-yl)-2-oxopropyl phosphate + L-Glutamate (R03243, EC 2.6.1.9). Catalysed by histidinol-phosphate aminotransferase: hisC (C6361_10445), C6361_28135, C6361_30735.
(8) L-Histidinol phosphate => L-Histidinol. L-Histidinol phosphate + H2O <=> L-Histidinol + Orthophosphate (R03013, EC 3.1.3.15). Catalysed by histidinol-phosphatase: C6361_02830, hisN (C6361_14510).
(9) L-Histidinol => L-Histidinal. L-Histidinol + NAD+ <=> L-Histidinal + NADH + H+ (R03012, EC 1.1.1.23). Catalysed by histidinol dehydrogenase: hisD (C6361_28140).
(10) L-Histidinal => L-Histidine. L-Histidinal + H2O + NAD+ <=> L-Histidine + NADH + H+ (R01163, EC 1.1.1.23). Catalysed by histidinol dehydrogenase: hisD.

[Ergothioneine biosynthesis, bacteria, histidine => ergothioneine (module M01062, partly present)]
(1) L-Glutamate + L-Cysteine => gamma-L-Glutamyl-L-cysteine. ATP + L-Glutamate + L-Cysteine <=> ADP + Orthophosphate + gamma-L-Glutamyl-L-cysteine (R00894, EC 6.3.2.2). Catalysed by glutamate---cysteine ligase: egtA (C6361_04540).
(2) New starting compound: L-Histidine => Hercynine. L-Histidine + 3 S-Adenosyl-L-methionine + H+ <=> Hercynine + 3 S-Adenosyl-L-homocysteine (R01169, EC 2.1.1.44). Catalysed by L-histidine Nalpha-methyltransferase: egtD (C6361_04525).
(3) gamma-L-Glutamyl-L-cysteine + Hercynine => gamma-L-Glutamyl-S-(hercyn-2-yl)-L-cysteine S-oxide. Hercynine + gamma-L-Glutamyl-L-cysteine + Oxygen <=> gamma-L-Glutamyl-S-(hercyn-2-yl)-L-cysteine S-oxide + H2O (R11013, EC 1.14.99.50). Catalysed by gamma-glutamyl hercynylcysteine S-oxide synthase: C6361_04535.
(4) gamma-L-Glutamyl-S-(hercyn-2-yl)-L-cysteine S-oxide => S-(Hercyn-2-yl)-L-cysteine S-oxide. gamma-L-Glutamyl-S-(hercyn-2-yl)-L-cysteine S-oxide + H2O <=> S-(Hercyn-2-yl)-L-cysteine S-oxide + L-Glutamate (R11021, EC 3.5.1.118). Catalysed by gamma-glutamyl hercynylcysteine S-oxide hydrolase: egtC (C6361_04530).
(5) S-(Hercyn-2-yl)-L-cysteine S-oxide => Ergothioneine. Reaction R11023. No gene is listed for this step.

[Histidine degradation, histidine => N-formiminoglutamate => glutamate (module M00045, partly present)]
(1) L-Histidine => Urocanate. L-Histidine <=> Urocanate + Ammonia (R01168, EC 4.3.1.3). Catalysed by histidine ammonia-lyase: hutH (C6361_13010).
(2) Urocanate => 4-Imidazolone-5-propanoate. 4-Imidazolone-5-propanoate <=> Urocanate + H2O (R02914, EC 4.2.1.49). Catalysed by urocanate hydratase: C6361_12990.
(3) 4-Imidazolone-5-propanoate => N-Formimino-L-glutamate. 4-Imidazolone-5-propanoate + H2O <=> N-Formimino-L-glutamate (R02288, EC 3.5.2.7). Catalysed by imidazolonepropionase: C6361_13005.
(4) N-Formimino-L-glutamate => N-Formyl-L-glutamate. Reaction R02286. No gene is listed for this step.
(5) N-Formyl-L-glutamate => L-Glutamate. Reaction R00525. No gene is listed for this step.

[Further reactions]
Imidazole-4-acetaldehyde => Imidazole-4-acetate. Imidazole-4-acetaldehyde + NAD+ + H2O <=> Imidazole-4-acetate + NADH + H+ (R04065, EC 1.2.1.3). Catalysed by aldehyde dehydrogenase (NAD+): C6361_00515, C6361_12590.
N-Methylhistamine => Methylimidazole acetaldehyde. N-Methylhistamine + H2O + Oxygen <=> Methylimidazole acetaldehyde + Ammonia + Hydrogen peroxide (R04674, EC 1.4.3.4). Catalysed by monoamine oxidase: C6361_28905, C6361_29725.

[Modules complete in this genome]
Histidine biosynthesis, PRPP => histidine (M00026)
